One subsystem of EMBL GEMs Lactobacillus siliginis DSM 22696, a genome-scale metabolic model of Lactobacillus siliginis DSM 22696: 3 reactions and 6 genes.
The model file names no subsystems; reactions are grouped by the subsystem or pathway that their identifiers have in BiGG, VMH, KEGG or MetaCyc, so a group may be only a fragment of its pathway.

1. Alcohol dehydrogenase  glycerol  NADP, EC 1.1.1.72
   D-Glyceraldehyde + H+ + NADPH => Glycerol + NADP+  (cytosol)
   Genes: WP_057808474.1 or WP_057808500.1

2. Glycerol dehydratase, EC 4.2.1.30
   Glycerol => H2O + 3-Hydroxypropanal  (cytosol)
   Genes: WP_057810041.1 and WP_057810043.1 and WP_057810045.1

3. Dihydroxyacetone kinase, EC 2.7.1.29
   ATP + Dihydroxyacetone => ADP + Dihydroxyacetone phosphate + H+  (cytosol)
   Genes: WP_057808498.1

Subsystem: Glycerolipid metabolism